Acinetobacter_sp._ADP1_SEED_model (yw595/SEED): Glutamine, Glutamate, Aspartate and Asparagine Biosynthesis
Organism: Acinetobacter baylyi ADP1
9 reactions and 16 genes.

- H2O + L-Asparagine → NH3 + L-Aspartate in the cytosol. L-Asparagine amidohydrolase (EC 3.5.1.38), encoded by (peg.1189) or (peg.1981).
- L-Aspartate ⇌ NH3 + Fumarate in the cytosol. L-Aspartate ammonia-lyase (EC 4.3.1.1), encoded by peg.1706.
- 2-Oxoglutarate + L-Aspartate ⇌ L-Glutamate + Oxaloacetate in the cytosol. L-Aspartate:2-oxoglutarate aminotransferase (EC 2.6.1.1), encoded by (peg.1810) or (peg.1980) or (peg.2352) or (peg.3210).
- ATP + NH3 + L-Glutamate → ADP + Phosphate + L-Glutamine + H+ in the cytosol. L-Glutamate:ammonia ligase (ADP-forming) (EC 6.3.1.2), encoded by (peg.2060) or (peg.2310).
- H2O + L-Glutamine → NH3 + L-Glutamate in the cytosol. L-Glutamine amidohydrolase (EC 3.5.1.38), encoded by peg.1137.
- L-Glutamate ⇌ D-Glutamate in the cytosol. L-Glutamate racemase (EC 5.1.1.3), encoded by peg.2952.
- H2O + NAD + L-Glutamate ⇌ NADH + NH3 + 2-Oxoglutarate + H+ in the cytosol. L-Glutamate:NAD+ oxidoreductase (deaminating) (EC 1.4.1.2), encoded by peg.2449.
- 2 L-Glutamate + 2 Oxidizedferredoxin ⇌ 2-Oxoglutarate + L-Glutamine + 2 H+ + 2 Reducedferredoxin in the cytosol. L-Glutamate:ferredoxin oxidoreductase (transaminating) (EC 1.4.7.1), encoded by peg.1845.
- NADP + 2 L-Glutamate ⇌ NADPH + 2-Oxoglutarate + L-Glutamine + H+ in the cytosol. L-Glutamate:NADP+ oxidoreductase (transaminating) (EC 1.4.1.13), encoded by (peg.2123) or (peg.3032 and peg.3033).

Genes: peg.1137, peg.2060, peg.2310, peg.2952, peg.2449, peg.1706, peg.1810, peg.1980, peg.2352, peg.3210, peg.1845, peg.1189, peg.1981, peg.2123, peg.3032, peg.3033